Nucleotide metabolism in Homo sapiens
Subsystem of blankName (saracardoso/Metabolic_Models), a genome-scale metabolic model of Homo sapiens. It holds 118 reactions and 159 genes.

reaction | equation | compartment | EC | gene rule | PMID
MAR03965 | dUDP + H2O -> dUMP + H+ + Pi | cytosol | 3.6.1.23 | DUT | -
MAR03966 | ATP + H2O -> AMP + H+ + PPi | mitochondria | 3.6.1.19 | ITPA | -
MAR03967 | CDP + GDP <-> CMP + GTP | cytosol | 2.7.4.14 | CMPK1 | -
MAR03968 | ADP + dUDP -> ATP + dUMP | cytosol | 2.7.4.9 | DTYMK | - Closed in the default model.
MAR03999 | ADP + H2O -> AMP + H+ + Pi | extracellular | 3.6.1.5 | ENTPD1 or ENTPD3 or ENTPD8 | 11278936 Closed in the default model.
MAR04024 | ADP + CDP <-> ATP + CMP | cytosol | 2.7.4.14, 2.7.4.25 | CMPK1 | 10462544, 11912132, 132087, 7581800, 8867780
MAR04026 | ADP + CDP <-> ATP + CMP | mitochondria | 2.7.4.14 | CMPK2 | 10462544, 11912132, 132087, 7581800, 8867780
MAR04054 | ATP + thymidine -> ADP + dTMP + H+ | cytosol | 2.7.1.21 | TK1 | 1063125, 14519855, 3457791
MAR04061 | H2O + UTP -> H+ + Pi + UDP | extracellular | 3.6.1.39, 3.6.1.5 | ENTPD1 or ENTPD3 or ENTPD8 | 15652174, 16752921, 17095758
MAR04083 | adenosine + ATP -> ADP + AMP + H+ | mitochondria | - | ADK or DCK | -
MAR04136 | GTP + H2O -> GDP + H+ + Pi | extracellular | 3.6.5.1, 3.6.5.2, 3.6.5.3, 3.6.5.4, 3.6.5.5, 3.6.5.6 | ENTPD2 or DNM2 or DNM1L or EEF1A2 or DNM1 or ENTPD1 or EFL1 or EEF1A1 or GFM2 or EEF2 or ENTPD3 or GFM1 or CANT1 or TUFM or ENTPD5 or ENTPD8 or ENTPD4 or ENTPD6 or DNM3 | 15652174, 16752921, 17095758
MAR04180 | ATP + cytidine -> ADP + CMP + H+ | cytosol | 2.7.1.48 | UCK1 or UCK2 or UCKL1 | 132087, 64250
MAR04185 | ATP + H+ + sulfate -> adenylyl sulfate + PPi | cytosol | 2.7.7.4 | PAPSS1 or PAPSS2 | 10679223
MAR04186 | adenylyl sulfate + ATP -> ADP + H+ + PAPS | cytosol | 2.7.1.25 | PAPSS1 or PAPSS2 | 10679223, 11931637
MAR04342 | H2O + IDP -> H+ + IMP + Pi | extracellular | 3.6.1.5, 3.6.1.6 | ENTPD2 or ENTPD1 or ENTPD3 or CANT1 or ENTPD5 or ENTPD8 or ENTPD4 or ENTPD6 | 15652174, 16752921, 17095758 Closed in the default model.
MAR04344 | 5,6-Dihydrouracil + NAD+ -> H+ + NADH + uracil | cytosol | 1.3.1.1 | - | 1260500 Closed in the default model.
MAR04680 | 2-deoxy-D-ribose-1-phosphate + uracil <-> deoxyuridine + Pi | cytosol | 2.4.2.3 | UPP2 or UPP1 | 14038100, 14156740, 6198074, 7838140
MAR04641 | ATP + deoxyuridine -> ADP + dUMP + H+ | cytosol | 2.7.1.21 | TK1 | 1063125, 16630572, 3457791
MAR04483 | ATP + thymidine -> ADP + dTMP + H+ | mitochondria | 2.7.1.21 | TK2 | 1063125, 14519855, 3457791
MAR04516 | dCDP + H2O -> dCMP + H+ + Pi | cytosol | 3.6.1.12 | DCTPP1 | 6121703
MAR04507 | dCMP + H2O -> dUMP + NH3 | cytosol | 3.5.4.12 | DCTD | 8448179
MAR08450 | dCDP + dGDP <-> dCMP + dGTP | cytosol | 2.7.4.14 | CMPK1 | -
MAR08452 | 2 dCDP <-> dCMP + dCTP | cytosol | 2.7.4.14 | CMPK1 | -
MAR08454 | dADP + dCDP <-> dATP + dCMP | cytosol | 2.7.4.14 | CMPK1 | -
MAR07160 | 0.3 dATP + 0.2 dCTP + 0.2 dGTP + 0.3 dTTP -> DNA + PPi | cytosol | 2.7.7.7 | (POLE4 and POLE3) or (POLD1 and POLD3 and POLD2 and POLD4) or (POLA2 and POLA1) or (POLA2 and POLD1 and POLD3 and POLE2 and POLA1 and POLD2 and POLE4 and POLE3 and POLD4 and POLE) or REV3L or POLQ or POLB or POLI or RFC5 or TENT4A or POLK or POLM or POLN or MYBBP1A or POLG or POLL or POLH or POLG2 | -
MAR07163 | DNA + H2O -> 0.3 dAMP + 0.2 dCMP + 0.2 dGMP + 0.3 dTMP + H+ | cytosol | 3.1.11.2 | (RAD1 and RAD9A) or ATRIP or TREX2 or TREX1 | - Closed in the default model.
MAR07802 | 2 dADP <-> dAMP + dATP | cytosol | 2.7.4.3 | AK5 | -
MAR07869 | dADP + UDP <-> dATP + UMP | cytosol | 2.7.4.14 | CMPK1 | -
MAR08469 | CDP + dADP <-> CMP + dATP | cytosol | 2.7.4.14 | CMPK1 | -
MAR07863 | CDP + UDP <-> CTP + UMP | cytosol | 2.7.4.14 | CMPK1 | -
MAR07161 | 0.18 ATP + 0.3 CTP + 0.34 GTP + 0.18 UTP -> PPi + RNA | cytosol | 2.7.7.6, 2.7.7.19, 2.7.7.52 | (POLR3G or POLR3GL) and (PAPOLA or PAPOLG or TENT2 or PAPOLB) and (TUT7 or TUT4 or TUT1) and POLR2J and POLR3B and POLR2B and POLR3E and POLR1H and POLR1A and POLR2E and POLRMT and POLR2F and POLR3H and POLR2C and POLR2I and MTPAP and POLR1B and POLR3F and POLR1E and POLR2D and POLR2K and POLR3A and POLR3K and POLR2H and POLR2G and POLR3D and POLR1C and POLR2L and POLR2A and POLR3C and POLR1D | -
MAR07164 | H2O + RNA -> 0.18 AMP + 0.3 CMP + 0.34 GMP + H+ + 0.18 UMP | cytosol | 3.1.11.2 | (RAD1 and RAD9A) or ATRIP or TREX2 or TREX1 | - Closed in the default model.
MAR07865 | 2 UDP <-> UMP + UTP | cytosol | 2.7.4.14 | CMPK1 | -
MAR07867 | GDP + UDP <-> GTP + UMP | cytosol | 2.7.4.14 | CMPK1 | -
MAR07871 | dCDP + UDP <-> dCTP + UMP | cytosol | 2.7.4.14 | CMPK1 | -
MAR08471 | CDP + dCDP <-> CMP + dCTP | cytosol | 2.7.4.14 | CMPK1 | -
MAR07873 | dGDP + UDP <-> dGTP + UMP | cytosol | 2.7.4.14 | CMPK1 | -
MAR08448 | CDP + dGDP <-> CMP + dGTP | cytosol | 2.7.4.14 | CMPK1 | -
MAR08456 | dCDP + UDP <-> dCMP + UTP | cytosol | 2.7.4.14 | CMPK1 | -
MAR08461 | dCDP + GDP <-> dCMP + GTP | cytosol | 2.7.4.3 | AK5 | -
MAR08463 | CDP + dCDP <-> CTP + dCMP | cytosol | 2.7.4.14 | CMPK1 | -
MAR08465 | 2 CDP <-> CMP + CTP | cytosol | 2.7.4.14 | CMPK1 | -
MAR08467 | CDP + UDP <-> CMP + UTP | cytosol | 2.7.4.14 | CMPK1 | -
MAR04601 | ATP + deoxyguanosine -> ADP + dGMP + H+ | mitochondria | 2.7.1.113 | DGUOK | 15748706
MAR08481 | dADP + dGDP <-> dATP + dGMP | mitochondria | - | - | -
MAR04633 | ATP + deoxyadenosine -> ADP + dAMP + H+ | cytosol | 2.7.1.76 | ADA | 11812127, 202960 Closed in the default model.
MAR04806 | 10-formyl-THF + GAR -> H+ + N-formyl-GAR + THF | cytosol | 2.1.2.2 | GART | 11381136, 4084560, 9265631
MAR05394 | guanosine + H2O -> NH3 + xanthosine | cytosol | 3.5.4.15 | - | 10348987, 14725335 Closed in the default model.
MAR07162 | 0.18 ADP + 0.3 CDP + 0.34 GDP + 0.18 UDP -> Pi + RNA | cytosol | 2.7.7.8 | (POLR3G or POLR3GL) and (PAPOLA or PAPOLG or TENT2 or PAPOLB) and (TUT7 or TUT4 or TUT1) and POLR2J and POLR3B and POLR2B and POLR3E and POLR1H and POLR1A and POLR2E and POLRMT and POLR2F and POLR3H and POLR2C and POLR2I and MTPAP and POLR1B and POLR3F and POLR1E and POLR2D and POLR2K and POLR3A and POLR3K and POLR2H and POLR2G and POLR3D and POLR1C and POLR2L and POLR2A and POLR3C and POLR1D | -
MAR07713 | AMP + H2O -> adenosine + Pi | lysosome | 3.1.3.5 | NT5C2 or NT5C1A or NT5C3A or NT5C or NT5E or NT5C3B or NT5C1B or NT5M or NT5C1B-RDH14 | - Closed in the default model.
MAR07716 | H2O + UMP -> Pi + uridine | lysosome | 3.1.3.5 | NT5C2 or NT5C1A or NT5C3A or NT5C or NT5E or NT5C3B or NT5C1B or NT5M or NT5C1B-RDH14 | - Closed in the default model.
MAR07721 | CMP + H2O -> cytidine + Pi | lysosome | 3.1.3.5 | NT5C2 or NT5C1A or NT5C3A or NT5C or NT5E or NT5C3B or NT5C1B or NT5M or NT5C1B-RDH14 | - Closed in the default model.
MAR07725 | dTMP + H2O -> Pi + thymidine | lysosome | 3.1.3.- | NT5C2 or NT5C1A or NT5C3A or NT5C or NT5E or NT5C3B or NT5C1B or NT5M or NT5C1B-RDH14 | - Closed in the default model.
MAR07728 | GMP + H2O -> guanosine + Pi | lysosome | 3.1.3.5 | NT5C2 or NT5C1A or NT5C3A or NT5C or NT5E or NT5C3B or NT5C1B or NT5M or NT5C1B-RDH14 | - Closed in the default model.
MAR07800 | ADP + GDP <-> AMP + GTP | cytosol | 2.7.4.3 | AK5 | -
MAR07801 | ADP + GDP <-> AMP + GTP | mitochondria | 2.7.4.10 | AK3 | -
MAR07866 | 2 UDP <-> UMP + UTP | nucleus | 2.7.4.14 | CMPK1 | -
MAR07864 | CDP + UDP <-> CTP + UMP | nucleus | 2.7.4.14 | CMPK1 | -
MAR07885 | ADP + CTP -> ATP + CDP | nucleus | 2.7.4.6 | NME1-NME2 or NME1 or NME2 | - Closed in the default model.
MAR08449 | CDP + dGDP <-> CMP + dGTP | nucleus | 2.7.4.14 | CMPK1 | -
MAR07874 | dGDP + UDP <-> dGTP + UMP | nucleus | 2.7.4.14 | CMPK1 | -
MAR07888 | ADP + dGTP -> ATP + dGDP | nucleus | 2.7.4.6 | NME1-NME2 or NME1 or NME2 | - Closed in the default model.
MAR08451 | dCDP + dGDP <-> dCMP + dGTP | nucleus | 2.7.4.14 | CMPK1 | -
MAR08453 | 2 dCDP <-> dCMP + dCTP | nucleus | 2.7.4.14 | CMPK1 | -
MAR08455 | dADP + dCDP <-> dATP + dCMP | nucleus | 2.7.4.14 | CMPK1 | -
MAR07870 | dADP + UDP <-> dATP + UMP | nucleus | 2.7.4.14 | CMPK1 | -
MAR07892 | ADP + dATP -> ATP + dADP | nucleus | 2.7.4.6 | NME1-NME2 or NME1 or NME2 | - Closed in the default model.
MAR08470 | CDP + dADP <-> CMP + dATP | nucleus | 2.7.4.14 | CMPK1 | -
MAR07868 | GDP + UDP <-> GTP + UMP | nucleus | 2.7.4.14 | CMPK1 | -
MAR07872 | dCDP + UDP <-> dCTP + UMP | nucleus | 2.7.4.14 | CMPK1 | -
MAR07891 | ADP + dCTP -> ATP + dCDP | nucleus | 2.7.4.6 | NME1-NME2 or NME1 or NME2 | - Closed in the default model.
MAR08457 | dCDP + UDP <-> dCMP + UTP | nucleus | 2.7.4.14 | CMPK1 | -
MAR08459 | ADP + dCDP <-> ATP + dCMP | nucleus | 2.7.4.14 | CMPK1 | -
MAR08460 | CDP + dCDP <-> CTP + dCMP | nucleus | 2.7.4.14 | CMPK1 | -
MAR08466 | 2 CDP <-> CMP + CTP | nucleus | 2.7.4.14 | CMPK1 | -
MAR08462 | dCDP + GDP <-> dCMP + GTP | nucleus | 2.7.4.14 | CMPK1 | -
MAR08478 | ADP + dCMP + H+ <-> ATP + deoxycytidine | nucleus | 2.7.1.74 | DCK | -
MAR08479 | dCMP + H+ + UDP <-> deoxycytidine + UTP | nucleus | 2.7.1.74 | DCK | -
MAR08480 | deoxycytidine + H2O -> deoxyuridine + NH3 | nucleus | 3.5.4.5 | AICDA | - Closed in the default model.
MAR07884 | ADP + UTP -> ATP + UDP | nucleus | 2.7.4.6 | NME1-NME2 or NME1 or NME2 | - Closed in the default model.
MAR08468 | CDP + UDP <-> CMP + UTP | nucleus | 2.7.4.14 | CMPK1 | -
MAR08472 | CDP + dCDP <-> CMP + dCTP | nucleus | 2.7.4.14 | CMPK1 | -
MAR07876 | ADP + UDP <-> ATP + UMP | nucleus | 2.7.4.14 | CMPK1 | -
MAR08458 | ADP + CDP <-> ATP + CMP | nucleus | 2.7.4.14 | CMPK1 | -
MAR08464 | CDP + GDP <-> CMP + GTP | nucleus | 2.7.4.14 | CMPK1 | -
MAR07875 | ADP + UDP <-> ATP + UMP | mitochondria | 2.7.4.14 | CMPK2 | -
MAR07717 | H2O + UMP -> Pi + uridine | mitochondria | - | NT5C2 or NT5C1A or NT5C3A or NT5C or NT5E or NT5C3B or NT5C1B or NT5M or NT5C1B-RDH14 | -
MAR07878 | ADP + dITP -> ATP + dIDP | cytosol | 2.7.4.6 | NME1-NME2 or NME3 or NME4 or NME5 or NME7 or NME6 or NME1 or NME2 | - Closed in the default model.
MAR07879 | dITP + H2O -> dIMP + H+ + PPi | cytosol | 3.6.1.19 | ITPA | -
MAR07880 | dIMP + H2O -> deoxyinosine + Pi | cytosol | 3.1.3.- | NT5C | -
MAR07881 | ADP + dITP -> ATP + dIDP | nucleus | 2.7.4.6 | NME1-NME2 or NME1 or NME2 | - Closed in the default model.
MAR07882 | ADP + GTP -> ATP + GDP | nucleus | 2.7.4.6 | NME1-NME2 or NME1 or NME2 | - Closed in the default model.
MAR07883 | ADP + UTP <-> ATP + UDP | mitochondria | 2.7.4.6 | NME1-NME2 or NME3 or NME4 or NME5 or NME7 or AK9 or NME6 or NME1 or NME2 | -
MAR07886 | ADP + dTTP <-> ATP + dTDP | mitochondria | 2.7.4.6 | NME1-NME2 or NME3 or NME4 or NME5 or NME7 or AK9 or NME6 or NME1 or NME2 | -
MAR07887 | ADP + dTTP -> ATP + dTDP | nucleus | 2.7.4.6 | NME1-NME2 or NME1 or NME2 | - Closed in the default model.
MAR07889 | ADP + dUTP -> ATP + dUDP | nucleus | 2.7.4.6 | NME1-NME2 or NME1 or NME2 | - Closed in the default model.
MAR07890 | ADP + dCTP <-> ATP + dCDP | mitochondria | 2.7.4.6 | NME1-NME2 or NME3 or NME4 or NME5 or NME7 or AK9 or NME6 or NME1 or NME2 | -
MAR07893 | ADP + ITP -> ATP + IDP | nucleus | 2.7.4.6 | NME1-NME2 or NME1 or NME2 | - Closed in the default model.
MAR08083 | cGMP + H2O -> GMP + H+ | nucleus | 3.1.4.35 | PDE4A or PDE8A or PDE6C or PDE4C or PDE10A or PDE8B or PDE4D or PDE1A or PDE1B or PDE11A or PDE6A or PDE6B or IL18BP or PDE5A or PDE6H or PDE3B or PDE1C or PDE6D or PDE9A or PDE7B or PDE3A or PDE4B or PDE6G or PDE2A or PDE7A | - Closed in the default model.
MAR08085 | cGMP + H2O -> GMP + H+ | Golgi apparatus | 3.1.4.17 | PDE4A or PDE8A or PDE6C or PDE4C or PDE10A or PDE8B or PDE4D or PDE1A or PDE1B or PDE11A or PDE6A or PDE6B or IL18BP or PDE5A or PDE6H or PDE3B or PDE1C or PDE6D or PDE9A or PDE7B or PDE3A or PDE4B or PDE6G or PDE2A or PDE7A | - Closed in the default model.
MAR08087 | cAMP + H2O -> AMP + H+ | Golgi apparatus | 3.1.4.17 | PDE4A or PDE8A or PDE6C or PDE4C or PDE10A or PDE8B or PDE4D or PDE1A or PDE1B or PDE11A or PDE6A or PDE6B or IL18BP or PDE5A or PDE6H or PDE3B or PDE1C or PDE6D or PDE9A or PDE7B or PDE3A or PDE4B or PDE6G or PDE2A or PDE7A | - Closed in the default model.
MAR08443 | ADP-glucose + H2O -> AMP + glucose-1-phosphate + 2 H+ | cytosol | 3.6.1.13 | NUDT5 or ADPRM or NUDT9 | -
MAR08444 | ADP-mannose + H2O -> AMP + 2 H+ + mannose-1-phosphate | cytosol | 3.6.1.13 | NUDT5 or ADPRM or NUDT9 | -
MAR08445 | ATP + cytidine -> ADP + CMP + H+ | mitochondria | - | UCK1 or UCK2 or UCKL1 | -
MAR08446 | cytidine + H2O -> NH3 + uridine | nucleus | 3.5.4.5 | AICDA | - Closed in the default model.
MAR08473 | deoxyadenosine + H2O -> deoxyinosine + NH3 | extracellular | 3.5.4.4 | ADA | - Closed in the default model.
MAR08474 | ATP + 2 H2O -> AMP + 2 H+ + 2 Pi | extracellular | 3.6.1.5, 3.6.1.6, 3.6.1.42 | ENTPD2 or ENTPD1 or ENTPD3 or CANT1 or ENTPD5 or ENTPD8 or ENTPD4 or ENTPD6 | - Closed in the default model.
MAR08477 | ADP + dCMP + H+ <-> ATP + deoxycytidine | mitochondria | - | DCK | -
MAR08482 | H+ + NADPH + oxidized thioredoxin -> NADP+ + thioredoxin | mitochondria | 1.8.1.9 | TXNRD2 or TXNRD3 or TXNRD1 | - Closed in the default model.
MAR08483 | dUTP + H2O -> dUMP + H+ + PPi | nucleus | 3.6.1.23 | DUT | -
MAR08485 | H2O + UDP -> H+ + Pi + UMP | Golgi apparatus | 3.6.1.6 | CANT1 or ENTPD4 or ENTPD6 | -
MAR08486 | adenosine + Pi -> adenine + ribose-1-phosphate | cytosol | 2.4.2.1 | PNP | - Closed in the default model.
MAR08487 | H2O + UMP -> Pi + uridine | extracellular | 3.1.3.5 | NT5C3A or NT5E | -
MAR08488 | H2O + XTP -> H+ + PPi + xanthosine-5-phosphate | cytosol | 3.6.1.19 | ITPA | -
MAR08489 | H2O + ITP -> H+ + IMP + PPi | cytosol | 3.6.1.19 | ITPA | -
MAR04640 | ATP + dUMP -> ADP + dUDP | mitochondria | 2.7.4.4, 2.7.4.9 | DTYMK | 13363863, 13363863 Closed in the default model.
MAR06625 | ATP + deoxyuridine -> ADP + dUMP + H+ | mitochondria | 2.7.1.21 | TK2 | - Closed in the default model.
MAR06626 | dUMP + H2O -> deoxyuridine + Pi | mitochondria | 3.1.3.- | NT5C or NT5M | - Closed in the default model.

Genes: DUT, ITPA, CMPK1, DTYMK, ENTPD1, ENTPD3, ENTPD8, CMPK2, TK1, ADK, DCK, ENTPD2, DNM2, DNM1L, EEF1A2, DNM1, EFL1, EEF1A1, GFM2, EEF2, GFM1, CANT1, TUFM, ENTPD5, ENTPD4, ENTPD6, DNM3, UCK1, UCK2, UCKL1, PAPSS1, PAPSS2, TK2, DCTD, DCTPP1, DGUOK, ADA, UPP2, UPP1, GART, NT5C, NT5M, POLE4, POLE3, POLD1, POLD3, POLD2, POLD4, POLA2, POLA1, POLE2, POLE, REV3L, POLQ, POLB, POLI, RFC5, TENT4A, POLK, POLM, POLN, MYBBP1A, POLG, POLL, POLH, POLG2, POLR3G, POLR3GL, PAPOLA, PAPOLG, TENT2, PAPOLB, TUT7, TUT4, TUT1, POLR2J, POLR3B, POLR2B, POLR3E, POLR1H, POLR1A, POLR2E, POLRMT, POLR2F, POLR3H, POLR2C, POLR2I, MTPAP, POLR1B, POLR3F, POLR1E, POLR2D, POLR2K, POLR3A, POLR3K, POLR2H, POLR2G, POLR3D, POLR1C, POLR2L, POLR2A, POLR3C, POLR1D, RAD1, RAD9A, ATRIP, TREX2, TREX1, NT5C2, NT5C1A, NT5C3A, NT5E, NT5C3B, NT5C1B, NT5C1B-RDH14, AK5, AK3, NME1-NME2, NME3, NME4, NME5, NME7, NME6, NME1, NME2, AK9, PDE4A, PDE8A, PDE6C, PDE4C, PDE10A, PDE8B, PDE4D, PDE1A, PDE1B, PDE11A, PDE6A, PDE6B, IL18BP, PDE5A, PDE6H, PDE3B, PDE1C, PDE6D, PDE9A, PDE7B, PDE3A, PDE4B, PDE6G, PDE2A, PDE7A, NUDT5, ADPRM, NUDT9, AICDA, TXNRD2, TXNRD3, TXNRD1, PNP